# Biosynthesis of nucleotide sugars - Christiangramia forsetii
KEGG pathway gfo01250
Organism: Christiangramia forsetii (Prokaryotes > Bacteria > Bacteroidota > Christiangramia)
Derived from the reference map by orthology, which does not show that the pathway is active here.
Class: Pathway map

[GDP-D-Rha4N biosynthesis, Fru-6P => GDP-D-Rha4N (module M01006, complete in this genome)]
Step 1: D-Fructose 6-phosphate <=> D-Mannose 6-phosphate. D-Mannose 6-phosphate <=> D-Fructose 6-phosphate (R00772, EC 5.3.1.8). Catalysed by mannose-6-phosphate isomerase: GFO_1692.
Step 2: D-Mannose 6-phosphate <=> D-Mannose 1-phosphate (R01818, EC 5.4.2.8). Catalysed by phosphomannomutase: GFO_2056.
Step 3: D-Mannose 1-phosphate => GDP-mannose. GTP + D-Mannose 1-phosphate <=> Diphosphate + GDP-mannose (R00885, EC 2.7.7.13). Catalysed by mannose-1-phosphate guanylyltransferase: manC (GFO_2884).
Step 4: GDP-mannose => GDP-4-dehydro-6-deoxy-D-mannose. GDP-mannose <=> GDP-4-dehydro-6-deoxy-D-mannose + H2O (R00888, EC 4.2.1.47). Catalysed by GDPmannose 4,6-dehydratase: gmd (GFO_0553).
Step 5: GDP-4-dehydro-6-deoxy-D-mannose => GDP-4-amino-4,6-dideoxy-alpha-D-mannose. GDP-4-amino-4,6-dideoxy-alpha-D-mannose + 2-Oxoglutarate <=> GDP-4-dehydro-6-deoxy-D-mannose + L-Glutamate (R10460, EC 2.6.1.102). Catalysed by perosamine synthetase: GFO_0550.

[CMP-KDO biosynthesis, ribulose-5P => CMP-KDO (module M00063, complete in this genome)]
Step 1: D-Ribulose 5-phosphate => D-Arabinose 5-phosphate. D-Arabinose 5-phosphate <=> D-Ribulose 5-phosphate (R01530, EC 5.3.1.13). Catalysed by arabinose-5-phosphate isomerase: GFO_0591.
Step 2: D-Arabinose 5-phosphate => 3-Deoxy-D-manno-octulosonate 8-phosphate. 3-Deoxy-D-manno-octulosonate 8-phosphate + Orthophosphate <=> Phosphoenolpyruvate + D-Arabinose 5-phosphate + H2O (R03254, EC 2.5.1.55). Catalysed by 2-dehydro-3-deoxyphosphooctonate aldolase (KDO 8-P synthase): kdsA (GFO_2550).
Step 3: 3-Deoxy-D-manno-octulosonate 8-phosphate => 3-Deoxy-D-manno-octulosonate. 3-Deoxy-D-manno-octulosonate 8-phosphate + H2O <=> 3-Deoxy-D-manno-octulosonate + Orthophosphate (R03350, EC 3.1.3.45). Catalysed by 3-deoxy-D-manno-octulosonate 8-phosphate phosphatase (KDO 8-P phosphatase): kdsC (GFO_1811).
Step 4: 3-Deoxy-D-manno-octulosonate => CMP-3-deoxy-D-manno-octulosonate. CTP + 3-Deoxy-D-manno-octulosonate <=> Diphosphate + CMP-3-deoxy-D-manno-octulosonate (R03351, EC 2.7.7.38). Catalysed by 3-deoxy-manno-octulosonate cytidylyltransferase (CMP-KDO synthetase): kdsB (GFO_1823).

[dTDP-L-Rha biosynthesis, Glc-1P => dTDP-L-Rha (module M00793, complete in this genome)]
Step 1: D-Glucose 1-phosphate => dTDP-glucose. dTTP + D-Glucose 1-phosphate <=> Diphosphate + dTDP-glucose (R02328, EC 2.7.7.24). Catalysed by glucose-1-phosphate thymidylyltransferase: rmlA (GFO_2036), GFO_3260.
Step 2: dTDP-glucose => dTDP-4-oxo-6-deoxy-D-glucose. dTDP-glucose <=> dTDP-4-oxo-6-deoxy-D-glucose + H2O (R06513, EC 4.2.1.46). Catalysed by dTDP-glucose 4,6-dehydratase: rfbB (GFO_2037), GFO_3285.
Step 3: dTDP-4-oxo-6-deoxy-D-glucose <=> dTDP-4-dehydro-beta-L-rhamnose (R06514, EC 5.1.3.13). Catalysed by dTDP-4-dehydrorhamnose 3,5-epimerase: rfbC (GFO_3287).
Step 4: dTDP-4-dehydro-beta-L-rhamnose => dTDP-L-rhamnose. dTDP-L-rhamnose + NADP+ <=> dTDP-4-dehydro-beta-L-rhamnose + NADPH + H+ (R02777, EC 1.1.1.133). Catalysed by dTDP-4-dehydrorhamnose reductase: rfbD (GFO_3286).

[UDP-GalNAcA biosynthesis, UDP-GlcNAc => UDP-GalNAcA (module M01036, complete in this genome)]
Step 1: UDP-N-acetyl-alpha-D-glucosamine => UDP-N-acetyl-2-amino-2-deoxy-D-glucuronate. UDP-N-acetyl-alpha-D-glucosamine + 2 NAD+ + H2O <=> UDP-N-acetyl-2-amino-2-deoxy-D-glucuronate + 2 NADH + 2 H+ (R00421, EC 1.1.1.136). Catalysed by UDP-N-acetyl-D-glucosamine/UDP-N-acetyl-D-galactosamine dehydrogenase: GFO_2039.
Step 2: UDP-N-acetyl-2-amino-2-deoxy-D-glucuronate <=> UDP-N-acetyl-D-galactosaminuronic acid (R08706, EC 5.1.3.45). Catalysed by UDP-N-acetylglucosamine/UDP-N-acetyl-alpha-D-glucosaminouronate 4-epimerase: GFO_2041.
Step 3: From the substrate of step 1: UDP-N-acetyl-alpha-D-glucosamine <=> UDP-N-acetyl-D-galactosamine (R00418, EC 5.1.3.7). Catalysed by UDP-N-acetylglucosamine/UDP-N-acetyl-alpha-D-glucosaminouronate 4-epimerase: GFO_2041.
Step 4: UDP-N-acetyl-D-galactosamine => UDP-N-acetyl-D-galactosaminuronic acid. UDP-N-acetyl-D-galactosamine + 2 NAD+ + H2O <=> UDP-N-acetyl-D-galactosaminuronic acid + 2 NADH + 2 H+ (R06894, EC 1.1.1.-). Catalysed by UDP-N-acetyl-D-glucosamine/UDP-N-acetyl-D-galactosamine dehydrogenase: GFO_2039.

[UDP-Gal biosynthesis, Gal => UDP-Gal (module M00554, complete in this genome)]
Step 1: alpha-D-Galactose => alpha-D-Galactose 1-phosphate. ATP + alpha-D-Galactose <=> ADP + alpha-D-Galactose 1-phosphate (R01092, EC 2.7.1.6). Catalysed by galactokinase: galK (GFO_2146).
Step 2: alpha-D-Galactose 1-phosphate => UDP-alpha-D-galactose. UDP-glucose + alpha-D-Galactose 1-phosphate <=> D-Glucose 1-phosphate + UDP-alpha-D-galactose (R00955, EC 2.7.7.12). Catalysed by UDPglucose--hexose-1-phosphate uridylyltransferase: galT (GFO_2147).

[UDP-GlcA/GalA biosynthesis, UDP-Glc => UDP-GlcA => UDP-GalA (module M00999, complete in this genome)]
Step 1: UDP-glucose => UDP-glucuronate. UDP-glucose + H2O + 2 NAD+ <=> UDP-glucuronate + 2 NADH + 2 H+ (R00286, EC 1.1.1.22). Catalysed by UDPglucose 6-dehydrogenase: GFO_2038.
Step 2: UDP-glucuronate <=> UDP-D-galacturonate (R01385, EC 5.1.3.6). Catalysed by UDP-glucuronate 4-epimerase: GFO_0148, GFO_1220.

[UDP-MurNAc biosynthesis, Fru-6P => UDP-MurNAc (module M00995, partly present)]
Step 1: D-Fructose 6-phosphate => D-Glucosamine 6-phosphate. L-Glutamine + D-Fructose 6-phosphate <=> L-Glutamate + D-Glucosamine 6-phosphate (R00768, EC 2.6.1.16). Catalysed by glutamine---fructose-6-phosphate transaminase (isomerizing): glmS (GFO_3547).
Step 2: D-Glucosamine 6-phosphate => alpha-D-Glucosamine 1-phosphate. Reaction R02060. No gene is listed for this step.
Step 3: alpha-D-Glucosamine 1-phosphate => N-Acetyl-alpha-D-glucosamine 1-phosphate. Reaction R05332. No gene is listed for this step.
Step 4: N-Acetyl-alpha-D-glucosamine 1-phosphate => UDP-N-acetyl-alpha-D-glucosamine. Reaction R00416. No gene is listed for this step.
Step 5: UDP-N-acetyl-alpha-D-glucosamine => UDP-N-acetyl-3-(1-carboxyvinyl)-D-glucosamine. Phosphoenolpyruvate + UDP-N-acetyl-alpha-D-glucosamine <=> UDP-N-acetyl-3-(1-carboxyvinyl)-D-glucosamine + Orthophosphate (R00660, EC 2.5.1.7). Catalysed by UDP-N-acetylglucosamine 1-carboxyvinyltransferase: murA (GFO_1448).
Step 6: UDP-N-acetyl-3-(1-carboxyvinyl)-D-glucosamine => UDP-N-acetylmuramate. UDP-N-acetylmuramate + NAD+ <=> UDP-N-acetyl-3-(1-carboxyvinyl)-D-glucosamine + NADH + H+ (R03191, EC 1.3.1.98). Catalysed by UDP-N-acetylmuramate dehydrogenase: murB (GFO_2930). Alternatively: UDP-N-acetylmuramate + NADP+ <=> UDP-N-acetyl-3-(1-carboxyvinyl)-D-glucosamine + NADPH + H+ (R03192, EC 1.3.1.98). Catalysed by UDP-N-acetylmuramate dehydrogenase: murB.

[CMP-Pse5Ac7Ac biosynthesis, UDP-GlcNAc => CMP-Pse5Ac7Ac (module M01007, partly present)]
Step 1: UDP-N-acetyl-alpha-D-glucosamine => UDP-2-acetamido-2,6-dideoxy-beta-L-arabino-hexos-4-ulose. UDP-N-acetyl-alpha-D-glucosamine <=> UDP-2-acetamido-2,6-dideoxy-beta-L-arabino-hexos-4-ulose + H2O (R09697, EC 4.2.1.115). Catalysed by UDP-N-acetylglucosamine 4,6-dehydratase: GFO_2028.
Step 2: UDP-2-acetamido-2,6-dideoxy-beta-L-arabino-hexos-4-ulose => UDP-4-amino-4,6-dideoxy-N-acetyl-beta-L-altrosamine. Reaction R09825. No gene is listed for this step.
Step 3: UDP-4-amino-4,6-dideoxy-N-acetyl-beta-L-altrosamine => UDP-2,4-bis(acetamido)-2,4,6-trideoxy-beta-L-altropyranose. Reaction R09842. No gene is listed for this step.
Step 4: UDP-2,4-bis(acetamido)-2,4,6-trideoxy-beta-L-altropyranose => 2,4-Bis(acetamido)-2,4,6-trideoxy-beta-L-altropyranose. UDP-2,4-bis(acetamido)-2,4,6-trideoxy-beta-L-altropyranose + H2O <=> 2,4-Bis(acetamido)-2,4,6-trideoxy-beta-L-altropyranose + UDP (R09834, EC 3.6.1.57). Catalysed by UDP-2,4-diacetamido-2,4,6-trideoxy-beta-L-altropyranose hydrolase: GFO_2022.
Step 5: 2,4-Bis(acetamido)-2,4,6-trideoxy-beta-L-altropyranose => Pseudaminic acid. 2,4-Bis(acetamido)-2,4,6-trideoxy-beta-L-altropyranose + Phosphoenolpyruvate + H2O <=> Pseudaminic acid + Orthophosphate (R09841, EC 2.5.1.97). Catalysed by pseudaminic acid synthase: NeuB (GFO_2016).
Step 6: Pseudaminic acid => CMP-pseudaminic acid. Reaction R09843. No gene is listed for this step.

[UDP-Glc biosynthesis, Glc => UDP-Glc (module M00549, partly present)]
Step 1: alpha-D-Glucose => alpha-D-Glucose 6-phosphate. Polyphosphate + alpha-D-Glucose <=> Polyphosphate + alpha-D-Glucose 6-phosphate (R02189, EC 2.7.1.63). Catalysed by polyphosphate glucokinase: ppgK (GFO_2545).
Step 2: alpha-D-Glucose 6-phosphate => D-Glucose 1-phosphate. D-Glucose 1-phosphate <=> alpha-D-Glucose 6-phosphate (R00959, EC 5.4.2.2). Catalysed by phosphoglucomutase: GFO_1060.
Step 3: D-Glucose 1-phosphate => UDP-glucose. Reaction R00289. No gene is listed for this step.

[dTDP-L-olivose biosynthesis (module M00801, partly present)]
Step 1: dTDP-4-oxo-6-deoxy-D-glucose => dTDP-3,4-dioxo-2,6-dideoxy-D-glucose. dTDP-4-oxo-6-deoxy-D-glucose <=> dTDP-3,4-dioxo-2,6-dideoxy-D-glucose + H2O (R05518, EC 4.2.1.159). Catalysed by dTDP-4-dehydro-6-deoxy-alpha-D-glucopyranose 2,3-dehydratase: GFO_2035.
Step 2: dTDP-3,4-dioxo-2,6-dideoxy-D-glucose => dTDP-4-oxo-2,6-dideoxy-D-glucose. dTDP-3,4-dioxo-2,6-dideoxy-D-glucose + NADPH + H+ <=> dTDP-4-oxo-2,6-dideoxy-D-glucose + NADP+ (R05526, EC 1.1.1.384). Catalysed by dTDP-3,4-didehydro-2,6-dideoxy-alpha-D-glucose 3-reductase: GFO_2034.
Step 3: dTDP-4-oxo-2,6-dideoxy-D-glucose => dTDP-4-oxo-2,6-dideoxy-L-mannose. Reaction R08597. No gene is listed for this step.
Step 4: dTDP-4-oxo-2,6-dideoxy-L-mannose => dTDP-L-olivose. Reaction R06434. No gene is listed for this step.

[Further reactions]
* UDP-2-acetamido-2-deoxy-alpha-D-ribo-hex-3-uluronate => UDP-2-acetamido-3-amino-2,3-dideoxy-alpha-D-glucuronate. UDP-2-acetamido-2-deoxy-alpha-D-ribo-hex-3-uluronate + L-Glutamate <=> UDP-2-acetamido-3-amino-2,3-dideoxy-alpha-D-glucuronate + 2-Oxoglutarate (R10141, EC 2.6.1.98). Catalysed by UDP-2-acetamido-2-deoxy-ribo-hexuluronate aminotransferase: GFO_0274.
* 1,6-Anhydro-N-acetyl-beta-muramate => N-Acetylmuramic acid 6-phosphate. ATP + 1,6-Anhydro-N-acetyl-beta-muramate + H2O <=> ADP + N-Acetylmuramic acid 6-phosphate (R12755, EC 2.7.1.170). Catalysed by anhydro-N-acetylmuramic acid kinase: GFO_2904.
* GDP-4-dehydro-6-deoxy-D-mannose => GDP-L-fucose. GDP-L-fucose + NADP+ <=> GDP-4-dehydro-6-deoxy-D-mannose + NADPH + H+ (R05692, EC 1.1.1.271). Catalysed by GDP-L-fucose synthase: wcaG (GFO_0556).
* UDP-glucose <=> UDP-alpha-D-galactose (R00291, EC 5.1.3.2). Catalysed by UDP-glucose 4-epimerase: galE (GFO_1521).
* alpha-D-Glucose 6-phosphate <=> D-Fructose 6-phosphate (R13199, EC 5.3.1.9). Catalysed by glucose-6-phosphate isomerase: pgi (GFO_3166).
* D-Fructose => D-Fructose 6-phosphate. ATP + D-Fructose <=> ADP + D-Fructose 6-phosphate (R00760, EC 2.7.1.4). Catalysed by fructokinase: GFO_0012.

[Modules complete in this genome]
* CMP-KDO biosynthesis, ribulose-5P => CMP-KDO (M00063)
* UDP-Gal biosynthesis, Gal => UDP-Gal (M00554)
* dTDP-L-Rha biosynthesis, Glc-1P => dTDP-L-Rha (M00793)
* GDP-L-Fuc biosynthesis, GDP-Man => GDP-L-Fuc (M01016)
* UDP-GalNAcA biosynthesis, UDP-GlcNAc => UDP-GalNAcA (M01036)
* UDP-GlcA/GalA biosynthesis, UDP-Glc => UDP-GlcA => UDP-GalA (M00999)
* GDP-D-Rha4N biosynthesis, Fru-6P => GDP-D-Rha4N (M01006)
* GDP-Man biosynthesis, Fru-6P => GDP-Man (M01000)
